Pathway: Cell cycle - Caulobacter - Acetobacter pasteurianus IFO 3283-01
KEGG pathway apt04112
Organism: Acetobacter pasteurianus IFO 3283-01 (Prokaryotes > Bacteria > Alphaproteobacteria > Acetobacter)
Derived from the reference map by orthology, which does not show that the pathway is active here.
Class: Cellular Processes > Cell growth and death

[Interactions and regulation (reference wiring, genes placed by orthology)]
* dnaA induces expression of dnaB.
* lon inhibits APA01_09690 [ccrM].
* The complex of clpP + clpX inhibits ctrA.
* ctrA induces expression of ftsQ, ftsZ, ftsA, ftsW, APA01_18990 [murG] and APA01_09690 [ccrM].

[Genes]
* lon (APA01_16470): Lon protease ATP-dependent Lon [K01338; EC 3.4.21.53]
* clpP (APA01_16490): Clp protease proteolytic subunit ClpP [K01358; EC 3.4.21.92]
* clpP (APA01_21310): Clp protease proteolytic subunit ClpP [K01358; EC 3.4.21.92]
* dnaA (APA01_12320): chromosomal replication initiator protein DnaA [K02313]
* dnaB (APA01_06910): DNA helicase DnaB [K02314; EC 5.6.2.3]
* APA01_18990: N-acetylglucosaminyl transferase [K02563; EC 2.4.1.227]
* ftsZ (APA01_19050): cell division protein FtsZ [K03531]
* clpX (APA01_16480): Clp protease ATP-binding subunit ClpX [K03544]
* ftsW (APA01_18980): cell division protein FtsW [K03588; EC 2.4.99.28]
* ftsQ (APA01_19030): cell division protein FtsQ [K03589]
* ftsA (APA01_19040): cell division protein FtsA [K03590]
* APA01_06550: zinc metallopeptidase [K11749; EC 3.4.24.-]
* APA01_09690: DNA methyltransferase [K13581; EC 2.1.1.72]
* ctrA (APA01_26130): two component response regulator CtrA [K13584]
